One subsystem of SRR9205817.asm1 (Gibbons-Lab/2021_microbiome_course_data), a genome-scale metabolic model of an organism or community that the file does not name: 7 reactions and 4 genes.
The model file names no subsystems; reactions are grouped by the subsystem or pathway that their identifiers have in BiGG, VMH, KEGG or MetaCyc, so a group may be only a fragment of its pathway.

- 3 AMP + H2O <=> Adenosine + Phosphate in the cytosol. 3  nucleotidase  3  AMP (EC 3.1.3.6), encoded by k141_56_12. Rhea 27898, 27899; KEGG R01562; MetaNetX MNXR94935.
- 3 UMP + H2O <=> Phosphate + Uridine in the cytosol. 3  nucleotidase  3  UMP (EC 3.1.3.6), encoded by k141_56_12 or k141_76_91. Rhea 27890, 27891; KEGG R01877; MetaNetX MNXR94932.
- 3 CMP + H2O <=> Cytidine + Phosphate in the cytosol. 3  nucleotidase  3  cMP (EC 3.1.3.6), encoded by k141_56_12 or k141_76_91. Rhea 27894, 27895; KEGG R02370; MetaNetX MNXR94934.
- Guanosine 3 phosphate + H2O <=> Guanosine + Phosphate in the cytosol. 3  nucleotidase  guanosine 3  phosphate (EC 3.1.3.6), encoded by k141_56_12 or k141_76_91. Rhea 27862, 27863; KEGG R02148; MetaNetX MNXR94936.
- ATP + Deoxycytidine => ADP + DCMP + H+ in the cytosol. Deoxycytidine kinase (EC 2.7.1.145, 2.7.1.213, 2.7.1.74), encoded by k141_48_19. Rhea 46040, 46041; KEGG R01666; MetaNetX MNXR95433.
- ATP + N2-Formyl-N1-(5-phospho-D-ribosyl)glycinamide + L-Glutamine + H2O => ADP + 2-(Formamido)-N1-(5-phospho-D-ribosyl)acetamidine + L-Glutamate + 2 H+ + Phosphate in the cytosol. Phosphoribosylformylglycinamidine synthase (EC 6.3.5.3), encoded by k141_119_27. Rhea 17129, 17130; MetaNetX MNXR138721.
- 2 H2O + O2 + Urate => Allantoin + CO2 + Hydrogen peroxide in the cytosol. Uricase (EC 1.7.3.3), no gene assigned. Rhea 30651, 30652; MetaNetX MNXR105159.

Genes: k141_56_12, k141_76_91, k141_48_19, k141_119_27

Subsystem: Nucleotides and nucleic acids